Pathway: Biosynthesis of secondary metabolites - Clostridium beijerinckii ATCC 35702 (part 2 of 2)
KEGG pathway cbz01110
Organism: Clostridium beijerinckii ATCC 35702 (Prokaryotes > Bacteria > Clostridia > Clostridium)
Projected from a reference pathway through KEGG orthologs, so not all of it need apply to this organism.

[Further reactions]
  cis-beta-D-Glucosyl-2-hydroxycinnamate <=> cis-2-Hydroxycinnamate. cis-beta-D-Glucosyl-2-hydroxycinnamate + H2O <=> cis-2-Hydroxycinnamate + D-Glucose (R04998, EC 3.2.1.21). Catalysed by beta-glucosidase: Cbs_3765, Cbs_3771, Cbs_3868, Cbs_4022, Cbs_4674, Cbs_4974; beta-glucosidase: Cbs_3814.
  Malonyl-CoA <=> Dodecanoyl-[acyl-carrier protein]. Malonyl-CoA + Acetyl-CoA <=> Dodecanoyl-[acyl-carrier protein] (R11671). Catalysed by 3-oxoacyl-[acyl-carrier protein] reductase: fabG1 (Cbs_1071), fabG2 (Cbs_2398), Cbs_3904; [acyl-carrier-protein] S-malonyltransferase: Cbs_0257, Cbs_1070.
  L-Aspartate <=> Oxaloacetate. L-Aspartate + 2-Oxoglutarate <=> Oxaloacetate + L-Glutamate (R00355, EC 2.6.1.1). Catalysed by aspartate aminotransferase: Cbs_4316; aspartate aminotransferase: Cbs_4794.
  Phosphoenolpyruvate + Glycerone <=> Pyruvate + Glycerone phosphate (R01012, EC 2.7.1.121). Catalysed by phosphoenolpyruvate---glycerone phosphotransferase subunit DhaK: Cbs_2148.
  Glycerone phosphate <=> sn-Glycerol 1-phosphate. sn-Glycerol 1-phosphate + NAD+ <=> Glycerone phosphate + NADH + H+ (R05679, EC 1.1.1.261). Catalysed by glycerol-1-phosphate dehydrogenase [NAD(P)+]: Cbs_2364, Cbs_2501, Cbs_4092.
  Glycerone phosphate <=> sn-Glycerol 1-phosphate. sn-Glycerol 1-phosphate + NADP+ <=> Glycerone phosphate + NADPH + H+ (R05680, EC 1.1.1.261). Catalysed by glycerol-1-phosphate dehydrogenase [NAD(P)+]: Cbs_2364, Cbs_2501, Cbs_4092.
  Pyruvate <=> Phosphoenolpyruvate. ATP + Pyruvate <=> ADP + Phosphoenolpyruvate (R00200, EC 2.7.1.40). Catalysed by pyruvate kinase: Cbs_0485, Cbs_1412, Cbs_4851.
  Pyruvate <=> Acetyl-CoA. 2 Reduced ferredoxin + Acetyl-CoA + CO2 + 2 H+ <=> 2 Oxidized ferredoxin + Pyruvate + CoA (R01196, EC 1.2.7.1, 1.2.7.11). Catalysed by 2-oxoglutarate/2-oxoacid ferredoxin oxidoreductase subunit alpha: Cbs_4042; 2-oxoglutarate/2-oxoacid ferredoxin oxidoreductase subunit beta: Cbs_3642, Cbs_4041; pyruvate-ferredoxin/flavodoxin oxidoreductase: Cbs_1458, Cbs_1853, Cbs_4318.
  Dopamine <=> 3,4-Dihydroxyphenylacetaldehyde. Dopamine + H2O + Oxygen <=> 3,4-Dihydroxyphenylacetaldehyde + Ammonia + Hydrogen peroxide (R04300, EC 1.4.3.4). Catalysed by monoamine oxidase: Cbs_2598, Cbs_4105.
  L-Tyrosine <=> 3-(4-Hydroxyphenyl)pyruvate. L-Tyrosine + 2-Oxoglutarate <=> 3-(4-Hydroxyphenyl)pyruvate + L-Glutamate (R00734, EC 2.6.1.1, 2.6.1.9). Catalysed by aspartate aminotransferase: Cbs_4316; histidinol-phosphate aminotransferase: Cbs_1318, Cbs_1812; aspartate aminotransferase: Cbs_4794.
  Dimethylallyl diphosphate <=> tRNA containing 6-isopentenyladenosine. Dimethylallyl diphosphate + tRNA adenine <=> Diphosphate + tRNA containing 6-isopentenyladenosine (R01122, EC 2.5.1.75). Catalysed by tRNA dimethylallyltransferase: miaA (Cbs_2564).
  Dimethylallyl diphosphate <=> 1-Hydroxy-2-methyl-2-butenyl 4-diphosphate. Dimethylallyl diphosphate + 2 Oxidized ferredoxin + H2O <=> 1-Hydroxy-2-methyl-2-butenyl 4-diphosphate + 2 Reduced ferredoxin + 2 H+ (R08210, EC 1.17.7.4). Catalysed by 4-hydroxy-3-methylbut-2-en-1-yl diphosphate reductase: Cbs_2545.
  2-Oxoglutarate <=> Succinyl-CoA. 2 Reduced ferredoxin + Succinyl-CoA + CO2 + 2 H+ <=> 2 Oxidized ferredoxin + 2-Oxoglutarate + CoA (R01197, EC 1.2.7.11, 1.2.7.3). Catalysed by 2-oxoglutarate/2-oxoacid ferredoxin oxidoreductase subunit alpha: Cbs_4042; 2-oxoglutarate/2-oxoacid ferredoxin oxidoreductase subunit beta: Cbs_3642, Cbs_4041.
  L-Glutamate <=> 2-Oxoglutarate. 2 L-Glutamate + NADP+ <=> L-Glutamine + 2-Oxoglutarate + NADPH + H+ (R00114, EC 1.4.1.13). Catalysed by glutamate synthase (NADPH) large chain: Cbs_4204; glutamate synthase (NADPH) small chain: Cbs_0662, Cbs_1466, Cbs_1830, Cbs_2183, Cbs_4203.
  L-Glutamate <=> L-Glutamyl 5-phosphate. ATP + L-Glutamate <=> ADP + L-Glutamyl 5-phosphate (R00239, EC 2.7.2.11). Catalysed by glutamate 5-kinase: Cbs_0024.
  L-Glutamate <=> N-Acetyl-L-glutamate. Acetyl-CoA + L-Glutamate <=> CoA + N-Acetyl-L-glutamate (R00259, EC 2.3.1.1). Catalysed by glutamate N-acetyltransferase / amino-acid N-acetyltransferase: Cbs_4518; N-acetylglutamate synthase: Cbs_2911.
  N-Acetyl-L-glutamate <=> N-Acetyl-L-glutamate 5-phosphate. ATP + N-Acetyl-L-glutamate <=> ADP + N-Acetyl-L-glutamate 5-phosphate (R02649, EC 2.7.2.8). Catalysed by acetylglutamate kinase: Cbs_4519.
  Uroporphyrinogen I <=> Coproporphyrinogen I. Uroporphyrinogen I <=> Coproporphyrinogen I + 4 CO2 (R04972, EC 4.1.1.37). Catalysed by uroporphyrinogen decarboxylase: Cbs_0709.
  3-Phospho-D-glycerate <=> 3-Phospho-D-glyceroyl phosphate. ATP + 3-Phospho-D-glycerate <=> ADP + 3-Phospho-D-glyceroyl phosphate (R01512, EC 2.7.2.3). Catalysed by phosphoglycerate kinase: pgk (Cbs_0598).
  3-Phospho-D-glycerate <=> 3-Phosphonooxypyruvate. 3-Phospho-D-glycerate + NAD+ <=> 3-Phosphonooxypyruvate + NADH + H+ (R01513, EC 1.1.1.95). Catalysed by D-3-phosphoglycerate dehydrogenase / 2-oxoglutarate reductase: Cbs_4927.
  L-Serine <=> Pyruvate. L-Serine <=> Pyruvate + Ammonia (R00220, EC 4.3.1.17, 4.3.1.19). Catalysed by L-serine dehydratase: Cbs_2232, Cbs_4498, Cbs_4499; threonine dehydratase: Cbs_1562.
  L-Serine <=> O-Phospho-L-serine. O-Phospho-L-serine + H2O <=> L-Serine + Orthophosphate (R00582, EC 3.1.3.3). Catalysed by phosphoserine phosphatase: Cbs_1719.
  O-Phospho-L-serine <=> 3-Phosphonooxypyruvate. O-Phospho-L-serine + 2-Oxoglutarate <=> 3-Phosphonooxypyruvate + L-Glutamate (R04173, EC 2.6.1.52). Catalysed by phosphoserine aminotransferase: Cbs_0075.
  L-Cystathionine <=> L-Homocysteine. L-Cystathionine + H2O <=> L-Homocysteine + Ammonia + Pyruvate (R01286, EC 4.4.1.13). Catalysed by cysteine-S-conjugate beta-lyase: Cbs_0240, Cbs_0629; cysteine-S-conjugate beta-lyase: Cbs_1781, Cbs_2705.
  L-Homocysteine <=> L-Methionine. 5-Methyltetrahydrofolate + L-Homocysteine <=> Tetrahydrofolate + L-Methionine (R00946, EC 2.1.1.13). Catalysed by 5-methyltetrahydrofolate--homocysteine methyltransferase: Cbs_1402, metH (Cbs_3100); methionine synthase / methylenetetrahydrofolate reductase (NADH): Cbs_1828.
  2-(2'-Methylthio)ethylmalic acid <=> 3-(2'-Methylthio)ethylmalic acid (R08620, EC 4.2.1.170). Catalysed by 3-isopropylmalate/(R)-2-methylmalate dehydratase large subunit: Cbs_0214.
  2-Oxo-5-methylthiopentanoic acid <=> Homomethionine. 2-Oxo-5-methylthiopentanoic acid + L-Amino acid <=> Homomethionine + 2-Oxo acid (R08622, EC 2.6.1.-). Catalysed by branched-chain amino acid aminotransferase: Cbs_1043, Cbs_4313.
  D-Glycerate <=> 2-Phospho-D-glycerate. D-Glycerate + ATP <=> 2-Phospho-D-glycerate + ADP (R08572, EC 2.7.1.165). Catalysed by glycerate 2-kinase: Cbs_4479.
  2-Phospho-D-glycerate <=> Phosphoenolpyruvate. 2-Phospho-D-glycerate <=> Phosphoenolpyruvate + H2O (R00658, EC 4.2.1.11). Catalysed by enolase 1/2/3: eno (Cbs_0602).
  2-Phospho-D-glycerate <=> 3-Phospho-D-glycerate (R01518, EC 5.4.2.11, 5.4.2.12). Catalysed by 2,3-bisphosphoglycerate-dependent phosphoglycerate mutase: Cbs_1759; 2,3-bisphosphoglycerate-independent phosphoglycerate mutase: Cbs_0600; 2,3-bisphosphoglycerate-dependent phosphoglycerate mutase: Cbs_3168.
  Ammonia <=> Carbamoyl phosphate. ATP + Ammonia + HCO3- <=> ADP + Carbamoyl phosphate + H2O (R00150, EC 2.7.2.2). Catalysed by carbamate kinase: Cbs_1969.
  Ammonia <=> L-Glutamine. L-Glutamine + H2O <=> L-Glutamate + Ammonia (R00256, EC 6.3.5.5). Catalysed by carbamoyl-phosphate synthase large subunit: carB; carbamoyl-phosphate synthase small subunit: Cbs_0028.
  L-Proline <=> (S)-1-Pyrroline-5-carboxylate. L-Proline + NAD+ <=> (S)-1-Pyrroline-5-carboxylate + NADH + H+ (R01248, EC 1.5.1.2). Catalysed by pyrroline-5-carboxylate reductase: Cbs_5077.
  L-Proline <=> (S)-1-Pyrroline-5-carboxylate. L-Proline + NADP+ <=> (S)-1-Pyrroline-5-carboxylate + NADPH + H+ (R01251, EC 1.5.1.2). Catalysed by pyrroline-5-carboxylate reductase: Cbs_5077.
  ATP + Glycerol <=> ADP + sn-Glycerol 3-phosphate (R00847, EC 2.7.1.30). Catalysed by glycerol kinase: glpK (Cbs_4509).
  Links Glycerol and Glycerone. Glycerol + NAD+ <=> Glycerone + NADH + H+ (R01034, EC 1.1.1.6). Catalysed by glycerol dehydrogenase: gldA (Cbs_2753).
  Links D-Glyceraldehyde and D-Glycerate. D-Glyceraldehyde + NAD+ + H2O <=> D-Glycerate + NADH + H+ (R01752, EC 1.2.1.3). Catalysed by aldehyde dehydrogenase (NAD+): Cbs_0727, Cbs_0729, Cbs_1953.
  Links Triacylglycerol and 1,2-Diacyl-sn-glycerol. Triacylglycerol + H2O <=> 1,2-Diacyl-sn-glycerol + Fatty acid (R02250, EC 3.1.1.3). Catalysed by triacylglycerol lipase: Cbs_2714.
  CDP-diacylglycerol <=> Phosphatidylserine. CDP-diacylglycerol + L-Serine <=> CMP + Phosphatidylserine (R01800, EC 2.7.8.8). Catalysed by CDP-diacylglycerol---serine O-phosphatidyltransferase: Cbs_0572.
  Phosphatidylserine <=> Phosphatidylethanolamine. Phosphatidylserine <=> Phosphatidylethanolamine + CO2 (R02055, EC 4.1.1.65). Catalysed by phosphatidylserine decarboxylase: Cbs_0018.
  Phosphatidate <=> CDP-diacylglycerol. CTP + Phosphatidate <=> Diphosphate + CDP-diacylglycerol (R01799, EC 2.7.7.41). Catalysed by phosphatidate cytidylyltransferase: Cbs_1193.
  Phosphatidate <=> 1-Acyl-sn-glycerol 3-phosphate. Phosphatidate + CoA <=> 1-Acyl-sn-glycerol 3-phosphate + Acyl-CoA (R02241, EC 2.3.1.51). Catalysed by 1-acyl-sn-glycerol-3-phosphate acyltransferase: Cbs_0579, Cbs_1741, Cbs_5028.
  1,2-Diacyl-sn-glycerol <=> Phosphatidate. ATP + 1,2-Diacyl-sn-glycerol <=> ADP + Phosphatidate (R02240, EC 2.7.1.107). Catalysed by diacylglycerol kinase (ATP): Cbs_0844.
  ADP <=> ATP. ATP + NDP <=> ADP + Nucleoside triphosphate (R00331, EC 2.7.4.6). Catalysed by nucleoside-diphosphate kinase: Cbs_4232.
  L-Glutamate 5-semialdehyde <=> L-Glutamyl 5-phosphate. L-Glutamate 5-semialdehyde + Orthophosphate + NADP+ <=> L-Glutamyl 5-phosphate + NADPH + H+ (R03313, EC 1.2.1.41). Catalysed by glutamate-5-semialdehyde dehydrogenase: proA (Cbs_0025).
  N-Acetyl-L-glutamate 5-semialdehyde <=> N-Acetyl-L-glutamate 5-phosphate. N-Acetyl-L-glutamate 5-semialdehyde + Orthophosphate + NADP+ <=> N-Acetyl-L-glutamate 5-phosphate + NADPH + H+ (R03443, EC 1.2.1.38). Catalysed by N-acetyl-gamma-glutamyl-phosphate reductase: argC (Cbs_4517).
  S-Adenosylmethioninamine + Putrescine <=> Spermidine. S-Adenosylmethioninamine + Putrescine <=> 5'-Methylthioadenosine + Spermidine (R01920, EC 2.5.1.16). Catalysed by spermidine synthase: Cbs_4410.
  sn-Glycerol 3-phosphate <=> Glycerone phosphate. sn-Glycerol 3-phosphate + NAD+ <=> Glycerone phosphate + NADH + H+ (R00842, EC 1.1.1.94). Catalysed by glycerol-3-phosphate dehydrogenase (NAD(P)+): gpsA (Cbs_1135), Cbs_2503.
  sn-Glycerol 3-phosphate <=> Glycerone phosphate. sn-Glycerol 3-phosphate + NADP+ <=> Glycerone phosphate + NADPH + H+ (R00844, EC 1.1.1.94). Catalysed by glycerol-3-phosphate dehydrogenase (NAD(P)+): gpsA, Cbs_2503.
  sn-Glycerol 3-phosphate <=> Glycerone phosphate. sn-Glycerol 3-phosphate + FAD <=> Glycerone phosphate + FADH2 (R00848, EC 1.1.5.3). Catalysed by glycerol-3-phosphate dehydrogenase: Cbs_4508.
  sn-Glycerol 3-phosphate <=> 1-Acyl-sn-glycerol 3-phosphate. Acyl phosphate + sn-Glycerol 3-phosphate <=> 1-Acyl-sn-glycerol 3-phosphate + Orthophosphate (R12241, EC 2.3.1.275). Catalysed by acyl phosphate:glycerol-3-phosphate acyltransferase: Cbs_3839.
  D-Ribulose 5-phosphate <=> D-Xylulose 5-phosphate (R01529, EC 5.1.3.1). Catalysed by ribulose-phosphate 3-epimerase: Cbs_0226, Cbs_0529, Cbs_0547, Cbs_1153.
  2-Polyprenyl-6-methoxy-1,4-benzoquinone <=> 2-Polyprenyl-3-methyl-6-methoxy-1,4-benzoquinone. 2-Polyprenyl-6-methoxy-1,4-benzoquinone + S-Adenosyl-L-methionine <=> 2-Polyprenyl-3-methyl-6-methoxy-1,4-benzoquinone + S-Adenosyl-L-homocysteine (R08774). Catalysed by demethylmenaquinone methyltransferase / 2-methoxy-6-polyprenyl-1,4-benzoquinol methylase: Cbs_2963.
  D-Fructose 6-phosphate <=> D-Fructose 1,6-bisphosphate. ATP + D-Fructose 6-phosphate <=> ADP + D-Fructose 1,6-bisphosphate (R00756, EC 2.7.1.11). Catalysed by 6-phosphofructokinase 1: Cbs_4852; ATP-dependent phosphofructokinase / diphosphate-dependent phosphofructokinase: Cbs_0584, Cbs_0998.
  D-Fructose 1,6-bisphosphate <=> Glycerone phosphate + D-Glyceraldehyde 3-phosphate (R01068, EC 4.1.2.13). Catalysed by fructose-bisphosphate aldolase, class I: Cbs_3039; fructose-bisphosphate aldolase, class II: Cbs_1903, Cbs_4551.
  D-Glyceraldehyde 3-phosphate <=> Glycerone phosphate (R01015, EC 5.3.1.1). Catalysed by triosephosphate isomerase (TIM): tpiA (Cbs_0599).
  D-Glyceraldehyde 3-phosphate <=> 3-Phospho-D-glyceroyl phosphate. D-Glyceraldehyde 3-phosphate + Orthophosphate + NAD+ <=> 3-Phospho-D-glyceroyl phosphate + NADH + H+ (R01061, EC 1.2.1.12). Catalysed by glyceraldehyde 3-phosphate dehydrogenase (phosphorylating): Cbs_0597.
  D-Glyceraldehyde 3-phosphate + D-Fructose 6-phosphate <=> D-Erythrose 4-phosphate + D-Xylulose 5-phosphate. D-Fructose 6-phosphate + D-Glyceraldehyde 3-phosphate <=> D-Erythrose 4-phosphate + D-Xylulose 5-phosphate (R01067, EC 2.2.1.1). Catalysed by transketolase: Cbs_0224, Cbs_0225, Cbs_0532, Cbs_0545, Cbs_0546, Cbs_2387, Cbs_4453, Cbs_4644, Cbs_4870, Cbs_4871.
  D-Glyceraldehyde 3-phosphate + Sedoheptulose 7-phosphate <=> D-Xylulose 5-phosphate + D-Ribose 5-phosphate. Sedoheptulose 7-phosphate + D-Glyceraldehyde 3-phosphate <=> D-Ribose 5-phosphate + D-Xylulose 5-phosphate (R01641, EC 2.2.1.1). Catalysed by transketolase: Cbs_0224, Cbs_0225, Cbs_0532, Cbs_0545, Cbs_0546, Cbs_2387, Cbs_4453, Cbs_4644, Cbs_4870, Cbs_4871.
  D-Ribose 5-phosphate <=> 5-Phospho-alpha-D-ribose 1-diphosphate. ATP + D-Ribose 5-phosphate <=> AMP + 5-Phospho-alpha-D-ribose 1-diphosphate (R01049, EC 2.7.6.1). Catalysed by ribose-phosphate pyrophosphokinase: Cbs_0082, Cbs_2076, Cbs_2432.
  D-Ribose 5-phosphate <=> D-Ribulose 5-phosphate (R01056, EC 5.3.1.6). Catalysed by ribose 5-phosphate isomerase A: Cbs_0761, Cbs_2367; ribose 5-phosphate isomerase B: Cbs_0227, Cbs_0407, Cbs_0548.
  D-Glyceraldehyde 3-phosphate + Sedoheptulose 7-phosphate <=> D-Erythrose 4-phosphate + D-Fructose 6-phosphate. Sedoheptulose 7-phosphate + D-Glyceraldehyde 3-phosphate <=> D-Erythrose 4-phosphate + D-Fructose 6-phosphate (R08575, EC 2.2.1.2). Catalysed by transaldolase: Cbs_2386, Cbs_2742, Cbs_4454, Cbs_4645.
  D-Fructose 6-phosphate <=> D-Fructose 1,6-bisphosphate. D-Fructose 1,6-bisphosphate + H2O <=> D-Fructose 6-phosphate + Orthophosphate (R00762, EC 3.1.3.11). Catalysed by fructose-1,6-bisphosphatase III: Cbs_2467, Cbs_4541.
  D-Fructose 6-phosphate <=> D-Fructose 1,6-bisphosphate. Diphosphate + D-Fructose 6-phosphate <=> Orthophosphate + D-Fructose 1,6-bisphosphate (R00764, EC 2.7.1.90). Catalysed by ATP-dependent phosphofructokinase / diphosphate-dependent phosphofructokinase: Cbs_0584, Cbs_0998.
  Indole <=> L-Tryptophan. L-Serine + Indole <=> L-Tryptophan + H2O (R00674, EC 4.2.1.20). Catalysed by tryptophan synthase alpha chain: Cbs_1755; tryptophan synthase beta chain: Cbs_1754.
  S-Adenosyl-L-methionine <=> S-Adenosylmethioninamine. S-Adenosyl-L-methionine + H+ <=> S-Adenosylmethioninamine + CO2 (R00178, EC 4.1.1.50). Catalysed by S-adenosylmethionine decarboxylase: Cbs_4412.
  L-Arginine <=> Agmatine. L-Arginine <=> Agmatine + CO2 (R00566, EC 4.1.1.19). Catalysed by arginine decarboxylase: Cbs_4411.
  Agmatine <=> N-Carbamoylputrescine. Agmatine + H2O <=> N-Carbamoylputrescine + Ammonia (R01416, EC 3.5.3.12). Catalysed by agmatine deiminase: Cbs_1922.
  Agmatine <=> N1-[(S)-3-amino-3-carboxypropyl]agmatine. N1-[(S)-3-amino-3-carboxypropyl]agmatine + NADP+ + H2O <=> Agmatine + L-Aspartate 4-semialdehyde + NADPH + H+ (R13291, EC 1.5.1.55). Catalysed by carboxyaminopropylagmatine dehydrogenase: Cbs_4409.
  N1-[(S)-3-amino-3-carboxypropyl]agmatine <=> N1-(3-Aminopropyl)agmatine. N1-[(S)-3-amino-3-carboxypropyl]agmatine <=> N1-(3-Aminopropyl)agmatine + CO2 (R13284, EC 4.1.1.127). Catalysed by carboxyaminopropylagmatine decarboxylase: Cbs_4408.
  Prephenate <=> 3-(4-Hydroxyphenyl)pyruvate. Prephenate + NAD+ <=> 3-(4-Hydroxyphenyl)pyruvate + CO2 + NADH + H+ (R01728, EC 1.3.1.12). Catalysed by prephenate dehydrogenase: Cbs_4568.
  Isocitrate <=> Oxalosuccinate. Isocitrate + NADP+ <=> Oxalosuccinate + NADPH + H+ (R01899, EC 1.1.1.42). Catalysed by isocitrate dehydrogenase: Cbs_4199.
  Oxalosuccinate <=> 2-Oxoglutarate. Oxalosuccinate <=> 2-Oxoglutarate + CO2 (R00268, EC 1.1.1.42). Catalysed by isocitrate dehydrogenase: Cbs_4199.
  (S)-Malate <=> Fumarate. (S)-Malate <=> Fumarate + H2O (R01082, EC 4.2.1.2). Catalysed by fumarate hydratase subunit alpha: Cbs_0189; fumarate hydratase subunit beta: Cbs_0190.
  D-Glucose 1-phosphate <=> alpha-D-Glucose 6-phosphate (R00959, EC 5.4.2.2). Catalysed by phosphoglucomutase: Cbs_0983.
  alpha-D-Glucose 6-phosphate <=> beta-D-Glucose 6-phosphate (R02739, EC 5.3.1.9). Catalysed by glucose-6-phosphate isomerase: pgi (Cbs_0341).
  D-Glucono-1,5-lactone 6-phosphate <=> 6-Phospho-D-gluconate. D-Glucono-1,5-lactone 6-phosphate + H2O <=> 6-Phospho-D-gluconate (R02035, EC 3.1.1.31). Catalysed by 6-phosphogluconolactonase: Cbs_1278.
  6-Phospho-D-gluconate <=> D-Ribulose 5-phosphate. 6-Phospho-D-gluconate + NADP+ <=> D-Ribulose 5-phosphate + CO2 + NADPH + H+ (R01528, EC 1.1.1.44). Catalysed by 6-phosphogluconate dehydrogenase: Cbs_2192.
  6-Phospho-D-gluconate <=> D-Ribulose 5-phosphate. 6-Phospho-D-gluconate + NAD+ <=> D-Ribulose 5-phosphate + CO2 + NADH + H+ (R10221, EC 1.1.1.343). Catalysed by 6-phosphogluconate dehydrogenase: Cbs_2192.
  alpha-D-Glucose 6-phosphate <=> beta-D-Fructose 6-phosphate (R02740, EC 5.3.1.9). Catalysed by glucose-6-phosphate isomerase: pgi.
  alpha-D-Glucose 6-phosphate <=> D-Fructose 6-phosphate (R13199, EC 5.3.1.9). Catalysed by glucose-6-phosphate isomerase: pgi.
  D-Glucose 1-phosphate <=> D-Glucose 6-phosphate (R08639, EC 5.4.2.2). Catalysed by phosphoglucomutase: Cbs_0983.
  D-Glucose 6-phosphate <=> D-Glucose. ATP + D-Glucose <=> ADP + D-Glucose 6-phosphate (R00299, EC 2.7.1.2). Catalysed by glucokinase: Cbs_3517, Cbs_3810, Cbs_4567, Cbs_4895.
  D-Glucose 6-phosphate <=> D-Fructose 6-phosphate (R00771, EC 5.3.1.9). Catalysed by glucose-6-phosphate isomerase: pgi.
  myo-Inositol <=> 2,4,6/3,5-Pentahydroxycyclohexanone. myo-Inositol + NAD+ <=> 2,4,6/3,5-Pentahydroxycyclohexanone + NADH + H+ (R01183, EC 1.1.1.18). Catalysed by myo-inositol 2-dehydrogenase / D-chiro-inositol 1-dehydrogenase: Cbs_4547.
  Starch <=> D-Glucose 1-phosphate. Starch + Orthophosphate <=> Amylose + D-Glucose 1-phosphate (R02111, EC 2.4.1.1). Catalysed by glycogen phosphorylase: Cbs_0285, Cbs_0865, Cbs_4907; 4-alpha-glucanotransferase: Cbs_0233, Cbs_0864; pullulanase: Cbs_4135.
  Starch <=> Maltose + Dextrin. Starch <=> Dextrin + Maltose (R02112, EC 3.2.1.1, 3.2.1.133). Catalysed by alpha-amylase: Cbs_0664; cyclomaltodextrinase / maltogenic alpha-amylase / neopullulanase: Cbs_4136, Cbs_4906.
  Maltodextrin <=> Maltose. Maltodextrin + H2O <=> Maltose (R11262, EC 3.2.1.1, 3.2.1.133). Catalysed by alpha-amylase: Cbs_0664; cyclomaltodextrinase / maltogenic alpha-amylase / neopullulanase: Cbs_4136, Cbs_4906.
  L-Homoserine <=> O-Succinyl-L-homoserine. Succinyl-CoA + L-Homoserine <=> CoA + O-Succinyl-L-homoserine (R01777, EC 2.3.1.46). Catalysed by homoserine O-succinyltransferase/O-acetyltransferase: Cbs_1279.
  O-Succinyl-L-homoserine <=> Succinate + L-Cystathionine. O-Succinyl-L-homoserine + L-Cysteine <=> L-Cystathionine + Succinate (R03260, EC 2.5.1.48). Catalysed by cystathionine gamma-synthase: Cbs_0239.
  L-Threonine <=> Glycine. L-Threonine <=> Glycine + Acetaldehyde (R00751, EC 4.1.2.48). Catalysed by threonine aldolase: Cbs_4155.
  L-Threonine <=> 2-Oxobutanoate. L-Threonine <=> 2-Oxobutanoate + Ammonia (R00996, EC 4.3.1.19). Catalysed by threonine dehydratase: Cbs_1562.
  Penicillin <=> 6-Aminopenicillanate. Penicillin + H2O <=> Carboxylate + 6-Aminopenicillanate (R02170, EC 3.5.1.11). Catalysed by penicillin V amidase: Cbs_3673.
  Aminofructose 6-phosphate <=> Iminoerythrose 4-phosphate. Aminofructose 6-phosphate + D-Ribose 5-phosphate <=> Iminoerythrose 4-phosphate + Sedoheptulose 7-phosphate (R06590, EC 2.2.1.1). Catalysed by transketolase: Cbs_0224, Cbs_0225, Cbs_0532, Cbs_0545, Cbs_0546, Cbs_2387, Cbs_4453, Cbs_4644, Cbs_4870, Cbs_4871.
  AMP <=> ADP. ATP + AMP <=> 2 ADP (R00127, EC 2.7.4.3). Catalysed by adenylate kinase: adk (Cbs_0172).
  IMP <=> 1-(5'-Phosphoribosyl)-5-formamido-4-imidazolecarboxamide. IMP + H2O <=> 1-(5'-Phosphoribosyl)-5-formamido-4-imidazolecarboxamide (R01127, EC 3.5.4.10). Catalysed by phosphoribosylaminoimidazolecarboxamide formyltransferase / IMP cyclohydrolase: purH (Cbs_1059), Cbs_3561.
  IMP <=> Xanthosine 5'-phosphate. IMP + NAD+ + H2O <=> Xanthosine 5'-phosphate + NADH + H+ (R01130, EC 1.1.1.205). Catalysed by IMP dehydrogenase: Cbs_0331, Cbs_2114.
  Xanthosine 5'-phosphate <=> Xanthine. Xanthosine 5'-phosphate + Diphosphate <=> Xanthine + 5-Phospho-alpha-D-ribose 1-diphosphate (R02142, EC 2.4.2.22, 2.4.2.8). Catalysed by hypoxanthine phosphoribosyltransferase: Cbs_0099, Cbs_4228; xanthine phosphoribosyltransferase: Cbs_2427.
  Xanthosine 5'-phosphate <=> Xanthosine. Xanthosine 5'-phosphate + H2O <=> Xanthosine + Orthophosphate (R02719, EC 3.1.3.5). Catalysed by 5'/3'-nucleotidase: Cbs_1007; 2',3'-cyclic-nucleotide 2'-phosphodiesterase / 3'-nucleotidase / 5'-nucleotidase: Cbs_0635.
  Xanthosine <=> Xanthine. Xanthosine + Orthophosphate <=> Xanthine + alpha-D-Ribose 1-phosphate (R02297, EC 2.4.2.1). Catalysed by purine-nucleoside phosphorylase: deoD1 (Cbs_3125), deoD2 (Cbs_4142); purine/pyrimidine-nucleoside phosphorylase: Cbs_1793.
  L-Asparagine <=> L-Aspartate. L-Asparagine + H2O <=> L-Aspartate + Ammonia (R00485, EC 3.5.1.1). Catalysed by L-asparaginase: Cbs_2395.
  Sulfate <=> Adenylyl sulfate. ATP + Sulfate <=> Diphosphate + Adenylyl sulfate (R00529, EC 2.7.7.4). Catalysed by sulfate adenylyltransferase subunit 1: Cbs_4186; sulfate adenylyltransferase subunit 2: Cbs_4187.
  L-Asparagine <=> L-Aspartate. ATP + L-Aspartate + L-Glutamine + H2O <=> AMP + Diphosphate + L-Asparagine + L-Glutamate (R00578, EC 6.3.5.4). Catalysed by asparagine synthase (glutamine-hydrolysing): Cbs_1034.
  (S)-Lactate <=> Pyruvate. (S)-Lactate + NAD+ <=> Pyruvate + NADH + H+ (R00703, EC 1.1.1.27). Catalysed by L-lactate dehydrogenase: Cbs_1014, Cbs_2789, Cbs_4072, Cbs_4903.
  Ethanol <=> Acetaldehyde. Ethanol + NAD+ <=> Acetaldehyde + NADH + H+ (R00754, EC 1.1.1.1). Catalysed by acetaldehyde dehydrogenase / alcohol dehydrogenase: Cbs_0305.
  5-Phosphoribosylamine <=> 5-Phospho-alpha-D-ribose 1-diphosphate. 5-Phosphoribosylamine + Diphosphate + L-Glutamate <=> L-Glutamine + 5-Phospho-alpha-D-ribose 1-diphosphate + H2O (R01072, EC 2.4.2.14). Catalysed by amidophosphoribosyltransferase: Cbs_1056.
  L-Leucine <=> 4-Methyl-2-oxopentanoate. L-Leucine + 2-Oxoglutarate <=> 4-Methyl-2-oxopentanoate + L-Glutamate (R01090, EC 2.6.1.42). Catalysed by branched-chain amino acid aminotransferase: Cbs_1043, Cbs_4313.
  Butanoyl-CoA <=> Crotonoyl-CoA. Butanoyl-CoA + NAD+ <=> Crotonoyl-CoA + NADH + H+ (R01171, EC 1.3.1.44). Catalysed by enoyl-[acyl-carrier protein] reductase / trans-2-enoyl-CoA reductase (NAD+): Cbs_2086.
  Butanoyl-CoA <=> Crotonoyl-CoA. Butanoyl-CoA + FAD <=> FADH2 + Crotonoyl-CoA (R01175, EC 1.3.8.1). Catalysed by butyryl-CoA dehydrogenase: Cbs_0322, Cbs_2035, Cbs_4542.
  alpha-D-Glucose <=> beta-D-Glucose (R01602, EC 5.1.3.3). Catalysed by aldose 1-epimerase: Cbs_3518, Cbs_4465.
  beta-D-Glucose <=> beta-D-Glucose 6-phosphate. ATP + beta-D-Glucose <=> ADP + beta-D-Glucose 6-phosphate (R01600, EC 2.7.1.2). Catalysed by glucokinase: Cbs_3517, Cbs_3810, Cbs_4567, Cbs_4895.
  Apo-[acyl-carrier protein] <=> Acyl-carrier protein. CoA + Apo-[acyl-carrier protein] <=> Adenosine 3',5'-bisphosphate + Acyl-carrier protein (R01625, EC 2.7.8.7). Catalysed by holo-[acyl-carrier protein] synthase: acpS (Cbs_4876).
  alpha-D-Glucose <=> alpha-D-Glucose 6-phosphate. ATP + alpha-D-Glucose <=> ADP + alpha-D-Glucose 6-phosphate (R01786, EC 2.7.1.2). Catalysed by glucokinase: Cbs_3517, Cbs_3810, Cbs_4567, Cbs_4895.
  N-Acetylornithine <=> N-Acetyl-L-glutamate 5-semialdehyde. N-Acetylornithine + 2-Oxoglutarate <=> N-Acetyl-L-glutamate 5-semialdehyde + L-Glutamate (R02283, EC 2.6.1.11). Catalysed by acetylornithine/N-succinyldiaminopimelate aminotransferase: Cbs_4520.
  Prunasin <=> Mandelonitrile. Prunasin + H2O <=> Mandelonitrile + D-Glucose (R02558, EC 3.2.1.21). Catalysed by beta-glucosidase: Cbs_3765, Cbs_3771, Cbs_3868, Cbs_4022, Cbs_4674, Cbs_4974; beta-glucosidase: Cbs_3814.
  (R,R)-Butane-2,3-diol <=> (R)-Acetoin. (R,R)-Butane-2,3-diol + NAD+ <=> (R)-Acetoin + NADH + H+ (R02946, EC 1.1.1.4). Catalysed by (R,R)-butanediol dehydrogenase / meso-butanediol dehydrogenase / diacetyl reductase: Cbs_1464.
  Prunasin <=> Amygdalin. Prunasin + D-Glucose <=> Amygdalin + H2O (R02985, EC 3.2.1.21). Catalysed by beta-glucosidase: Cbs_3765, Cbs_3771, Cbs_3868, Cbs_4022, Cbs_4674, Cbs_4974; beta-glucosidase: Cbs_3814.
  (S)-3-Hydroxybutanoyl-CoA <=> Crotonoyl-CoA. (S)-3-Hydroxybutanoyl-CoA <=> Crotonoyl-CoA + H2O (R03026, EC 4.2.1.150). Catalysed by short-chain-enoyl-CoA hydratase: Cbs_0321, Cbs_2034, Cbs_4544.
  (S)-2-Methylbutanoyl-CoA <=> 2-Methylbut-2-enoyl-CoA. (S)-2-Methylbutanoyl-CoA + Acceptor <=> 2-Methylbut-2-enoyl-CoA + Reduced acceptor (R03172, EC 1.3.8.1). Catalysed by butyryl-CoA dehydrogenase: Cbs_0322, Cbs_2035, Cbs_4542.
  5-Phosphoribosylamine <=> 5'-Phosphoribosylglycinamide. ATP + 5-Phosphoribosylamine + Glycine <=> ADP + Orthophosphate + 5'-Phosphoribosylglycinamide (R04144, EC 6.3.4.13). Catalysed by phosphoribosylamine---glycine ligase: Cbs_1060.
  5'-Phosphoribosylglycinamide <=> 5'-Phosphoribosyl-N-formylglycinamide. 10-Formyltetrahydrofolate + 5'-Phosphoribosylglycinamide <=> Tetrahydrofolate + 5'-Phosphoribosyl-N-formylglycinamide (R04325, EC 2.1.2.2). Catalysed by phosphoribosylglycinamide formyltransferase 1: Cbs_1058.
  5'-Phosphoribosyl-N-formylglycinamide <=> 2-(Formamido)-N1-(5'-phosphoribosyl)acetamidine. ATP + 5'-Phosphoribosyl-N-formylglycinamide + L-Glutamine + H2O <=> ADP + Orthophosphate + 2-(Formamido)-N1-(5'-phosphoribosyl)acetamidine + L-Glutamate (R04463, EC 6.3.5.3). Catalysed by phosphoribosylformylglycinamidine synthase: Cbs_1053.
  2-(Formamido)-N1-(5'-phosphoribosyl)acetamidine <=> Aminoimidazole ribotide. ATP + 2-(Formamido)-N1-(5'-phosphoribosyl)acetamidine <=> ADP + Orthophosphate + Aminoimidazole ribotide (R04208, EC 6.3.3.1). Catalysed by phosphoribosylformylglycinamidine cyclo-ligase: Cbs_1057.
  5-Carboxyamino-1-(5-phospho-D-ribosyl)imidazole <=> 1-(5-Phospho-D-ribosyl)-5-amino-4-imidazolecarboxylate (R07405, EC 5.4.99.18). Catalysed by 5-(carboxyamino)imidazole ribonucleotide mutase: Cbs_1054.
  1-(5-Phospho-D-ribosyl)-5-amino-4-imidazolecarboxylate <=> 1-(5'-Phosphoribosyl)-5-amino-4-(N-succinocarboxamide)-imidazole. ATP + 1-(5-Phospho-D-ribosyl)-5-amino-4-imidazolecarboxylate + L-Aspartate <=> ADP + Orthophosphate + 1-(5'-Phosphoribosyl)-5-amino-4-(N-succinocarboxamide)-imidazole (R04591, EC 6.3.2.6). Catalysed by phosphoribosylaminoimidazole-succinocarboxamide synthase: Cbs_1055.
  1-(5'-Phosphoribosyl)-5-amino-4-(N-succinocarboxamide)-imidazole <=> 1-(5'-Phosphoribosyl)-5-amino-4-imidazolecarboxamide. 1-(5'-Phosphoribosyl)-5-amino-4-(N-succinocarboxamide)-imidazole <=> Fumarate + 1-(5'-Phosphoribosyl)-5-amino-4-imidazolecarboxamide (R04559, EC 4.3.2.2). Catalysed by adenylosuccinate lyase: Cbs_1221.
  1-(5'-Phosphoribosyl)-5-amino-4-imidazolecarboxamide <=> 1-(5'-Phosphoribosyl)-5-formamido-4-imidazolecarboxamide. 10-Formyltetrahydrofolate + 1-(5'-Phosphoribosyl)-5-amino-4-imidazolecarboxamide <=> Tetrahydrofolate + 1-(5'-Phosphoribosyl)-5-formamido-4-imidazolecarboxamide (R04560, EC 2.1.2.3). Catalysed by phosphoribosylaminoimidazolecarboxamide formyltransferase / IMP cyclohydrolase: purH, Cbs_3561.
  2-Octaprenyl-6-methoxy-1,4-benzoquinone <=> 2-Octaprenyl-3-methyl-6-methoxy-1,4-benzoquinone. 2-Octaprenyl-6-methoxy-1,4-benzoquinone + S-Adenosyl-L-methionine <=> 2-Octaprenyl-3-methyl-6-methoxy-1,4-benzoquinone + S-Adenosyl-L-homocysteine (R04990). Catalysed by demethylmenaquinone methyltransferase / 2-methoxy-6-polyprenyl-1,4-benzoquinol methylase: Cbs_2963.
  meso-2,3-Butanediol <=> (S)-Acetoin. meso-2,3-Butanediol + NAD+ <=> (S)-Acetoin + NADH + H+ (R10504, EC 1.1.1.-). Catalysed by (R,R)-butanediol dehydrogenase / meso-butanediol dehydrogenase / diacetyl reductase: Cbs_1464.
  Links Sinigrin and Sinigrin-6-phosphate. Sinigrin + Protein N(pi)-phospho-L-histidine <=> Sinigrin-6-phosphate + Protein histidine (R13791, EC 2.7.1.-). Catalysed by beta-glucoside PTS system EIICBA component: Cbs_2833, Cbs_3273, Cbs_4838, Cbs_4846.
  UDP-glucose <=> D-Glucose 1-phosphate. UTP + D-Glucose 1-phosphate <=> Diphosphate + UDP-glucose (R00289, EC 2.7.7.9). Catalysed by UTP--glucose-1-phosphate uridylyltransferase: Cbs_1727, Cbs_4618.
  D-Fructose <=> D-Fructose 6-phosphate. ATP + D-Fructose <=> ADP + D-Fructose 6-phosphate (R00760, EC 2.7.1.4). Catalysed by fructokinase: Cbs_3497, Cbs_3876, Cbs_5009.
  Sucrose <=> D-Fructose. Sucrose + H2O <=> D-Fructose + D-Glucose (R00801, EC 3.2.1.20, 3.2.1.26). Catalysed by alpha-glucosidase: Cbs_1443, Cbs_4653, Cbs_4655; beta-fructofuranosidase: Cbs_3773, Cbs_3877, Cbs_5010.
  Sinigrin-6-phosphate + H2O <=> Allyl isothiocyanate + Sulfate + D-Glucose 6-phosphate (R13792, EC 3.2.1.86). Catalysed by 6-phospho-beta-glucosidase: Cbs_0700, Cbs_1477, Cbs_2832, Cbs_3271, Cbs_3984, Cbs_4525, Cbs_4566, Cbs_4643, Cbs_4669, Cbs_4833.

[Other genes on the map]
  Cbs_0849: pyruvate phosphate dikinase [K01006; EC 2.7.9.1]
  Cbs_1168: putative glycerol-3-phosphate acyltransferase PlsX [K03621; EC 2.3.1.274]
  Cbs_1921: Nitrilase/cyanide hydratase and apolipoprotein N-acyltransferase [K12251; EC 3.5.1.53]

[Modules complete in this genome]
  Valine/isoleucine biosynthesis, pyruvate => valine / 2-oxobutanoate => isoleucine (M00019)
  Cysteine biosynthesis, serine => cysteine (M00021)
  Tryptophan biosynthesis, chorismate => tryptophan (M00023)
  C10-C20 isoprenoid biosynthesis, bacteria (M00364)
  Histidine biosynthesis, PRPP => histidine (M00026)
  Pantothenate biosynthesis, valine/L-aspartate => pantothenate (M00119)
  Threonine biosynthesis, aspartate => homoserine => threonine (M00018)
  C5 isoprenoid biosynthesis, non-mevalonate pathway (M00096)
  Leucine biosynthesis, 2-oxoisovalerate => 2-oxoisocaproate (M00432)
  Heme biosynthesis, archaea, siroheme => heme (M00847)
  dTDP-L-Rha biosynthesis, Glc-1P => dTDP-L-Rha (M00793)
